One subsystem of Gut microbiome atlas model msp_0287, a genome-scale metabolic model of Alistipes ihumii (metagenomic species pangenome msp_0287): 5 reactions.
The model file names no subsystems; reactions are grouped by the subsystem or pathway that their identifiers have in BiGG, VMH, KEGG or MetaCyc, so a group may be only a fragment of its pathway.

- 5-Dehydro-4-deoxy-D-glucarate ⇌ Pyruvate + Tartronate semialdehyde in the cytosol. 5-Dehydro-4-deoxy-D-glucarate tartronate-semialdehyde-lyase (EC 4.1.2.20), no gene assigned.
- Pyruvate + Tartronate semialdehyde ⇌ 2-Dehydro-3-deoxy-D-glucarate in the cytosol. rxn02346 (EC 4.1.2.20), no gene assigned.
- 2 H2O + NAD + Glucurone → NADH + 3 H+ + D-Glucarate in the cytosol. D-Glucuronolactone:NAD+ oxidoreductase (EC 1.2.1.3), no gene assigned.
- L-Ascorbate + H+ + Protein N-pros-phosphohistidine → Protein histidine + L-Ascorbate 6-phosphate in the cytosol. rxn07486 (EC 2.7.1.69), no gene assigned.
- H2O + L-Galactose 1-phosphate → Phosphate + H+ + L-Galactose in the cytosol. rxn07489 (EC 3.1.3.-), no gene assigned.

Subsystem: Ascorbate and aldarate metabolism